One subsystem of The Consensus Genome-Scale Metabolic Model of Yeast (saranicolesousa/S4WC), a genome-scale metabolic model of Saccharomyces cerevisiae S288C: 364 reactions and 29 genes (part 1 of 3).

1. alcohol dehydrogenase (glycerol, NADP), EC 1.1.1.-, 1.1.1.21
   D-glyceraldehyde + H+ + NADPH → glycerol + NADP(+)  (cytoplasm)
   Genes: YPR1 or GRE3
   Evidence: PMID 12210903

2. glycerol kinase, EC 2.7.1.30
   ATP + glycerol → ADP + glycerol 3-phosphate + H+  (cytoplasm)
   Genes: GUT1

3. glycerol-3-phosphatase, EC 3.1.3.21
   glycerol 3-phosphate + H2O → glycerol + phosphate  (cytoplasm)
   Genes: GPP2 or GPP1

4. dihydroxyacetone kinase, EC 2.7.1.28, 2.7.1.29
   ATP + glycerone → ADP + dihydroxyacetone phosphate + H+  (cytoplasm)
   Genes: DAK2 or DAK1

5. glycerol dehydrogenase (NADP-dependent), EC 1.1.1.156
   glycerone + H+ + NADPH → glycerol + NADP(+)  (cytoplasm)
   Genes: GCY1
   Evidence: PMID 11113971

6. glycerol-3-phosphate acyltransferase (16:0), ER membrane, EC 2.3.1.15, 2.3.1.42
   2 H+ + palmitoyl-CoA + glycerol 3-phosphate → CoA + 1-acyl-sn-glycerol 3-phosphate (16:0)  (endoplasmic reticulum membrane)
   Genes: SCT1 or GPT2
   Evidence: PMID 22345606
   Note: model.S(1281,1000) curated (PR #222)

7. 1-acyl-sn-glycerol-3-phosphate acyltransferase (1-16:0, 2-16:1), ER membrane, EC 2.3.1.23, 2.3.1.51
   palmitoleoyl-CoA(4-) + 1-acyl-sn-glycerol 3-phosphate (16:0) → CoA + phosphatidate (1-16:0, 2-16:1)  (endoplasmic reticulum membrane)
   Genes: ALE1
   Evidence: PMID 22345606

8. PA phosphatase (1-16:0, 2-16:1), ER membrane, EC 3.1.3.4
   H2O + phosphatidate (1-16:0, 2-16:1) → 2 H+ + phosphate + diglyceride (1-16:0, 2-16:1)  (endoplasmic reticulum membrane)
   Genes: PAH1
   Evidence: PMID 22345606
   Note: model.S(1281,1036) curated (PR #222)

9. diacylglycerol acyltransferase (1-16:0, 2-16:1, 3-16:0), ER membrane, EC 2.3.1.20, 2.3.1.22, 2.3.1.26
   palmitoyl-CoA + diglyceride (1-16:0, 2-16:1) → CoA + triglyceride (1-16:0, 2-16:1, 3-16:0)  (endoplasmic reticulum membrane)
   Genes: ARE1 or ARE2 or DGA1
   Evidence: PMID 22345606

10. diacylglycerol acyltransferase (1-16:0, 2-16:1, 3-16:1), ER membrane, EC 2.3.1.20, 2.3.1.22, 2.3.1.26
   palmitoleoyl-CoA(4-) + diglyceride (1-16:0, 2-16:1) → CoA + triglyceride (1-16:0, 2-16:1, 3-16:1)  (endoplasmic reticulum membrane)
   Genes: ARE1 or ARE2 or DGA1
   Evidence: PMID 22345606

11. PE (1-16:0, 2-16:1) diacylglycerol (1-16:0, 2-16:1) acyltransferase, ER membrane, EC 2.3.1.158
   diglyceride (1-16:0, 2-16:1) + phosphatidylethanolamine (1-16:0, 2-16:1) ⇌ triglyceride (1-16:0, 2-16:1, 3-16:1) + 1-acylglycerophosphoethanolamine (16:0)  (endoplasmic reticulum membrane)
   Genes: LRO1
   Evidence: PMID 22345606

12. PE (1-16:1, 2-16:1) diacylglycerol (1-16:0, 2-16:1) acyltransferase, ER membrane, EC 2.3.1.158
   diglyceride (1-16:0, 2-16:1) + phosphatidylethanolamine (1-16:1, 2-16:1) ⇌ triglyceride (1-16:0, 2-16:1, 3-16:1) + 1-acylglycerophosphoethanolamine (16:1)  (endoplasmic reticulum membrane)
   Genes: LRO1
   Evidence: PMID 22345606

13. PE (1-18:0, 2-16:1) diacylglycerol (1-16:0, 2-16:1) acyltransferase, ER membrane, EC 2.3.1.158
   diglyceride (1-16:0, 2-16:1) + phosphatidylethanolamine (1-18:0, 2-16:1) ⇌ triglyceride (1-16:0, 2-16:1, 3-16:1) + 1-acylglycerophosphoethanolamine (18:0)  (endoplasmic reticulum membrane)
   Genes: LRO1
   Evidence: PMID 22345606

14. PE (1-18:1, 2-16:1) diacylglycerol (1-16:0, 2-16:1) acyltransferase, ER membrane, EC 2.3.1.158
   diglyceride (1-16:0, 2-16:1) + phosphatidylethanolamine (1-18:1, 2-16:1) ⇌ triglyceride (1-16:0, 2-16:1, 3-16:1) + 1-acylglycerophosphoethanolamine (18:1)  (endoplasmic reticulum membrane)
   Genes: LRO1
   Evidence: PMID 22345606

15. PC (1-16:0, 2-16:1) diacylglycerol (1-16:0, 2-16:1) acyltransferase, ER membrane, EC 2.3.1.158
   diglyceride (1-16:0, 2-16:1) + phosphatidylcholine (1-16:0, 2-16:1) ⇌ triglyceride (1-16:0, 2-16:1, 3-16:1) + 1-acylglycerophosphocholine (16:0)  (endoplasmic reticulum membrane)
   Genes: LRO1
   Evidence: PMID 22345606

16. PC (1-16:1, 2-16:1) diacylglycerol (1-16:0, 2-16:1) acyltransferase, ER membrane, EC 2.3.1.158
   diglyceride (1-16:0, 2-16:1) + phosphatidylcholine (1-16:1, 2-16:1) ⇌ triglyceride (1-16:0, 2-16:1, 3-16:1) + 1-acylglycerophosphocholine (16:1)  (endoplasmic reticulum membrane)
   Genes: LRO1
   Evidence: PMID 22345606

17. PC (1-18:0, 2-16:1) diacylglycerol (1-16:0, 2-16:1) acyltransferase, ER membrane, EC 2.3.1.158
   diglyceride (1-16:0, 2-16:1) + phosphatidylcholine (1-18:0, 2-16:1) ⇌ triglyceride (1-16:0, 2-16:1, 3-16:1) + 1-acylglycerophosphocholine (18:0)  (endoplasmic reticulum membrane)
   Genes: LRO1
   Evidence: PMID 22345606

18. PC (1-18:1, 2-16:1) diacylglycerol (1-16:0, 2-16:1) acyltransferase, ER membrane, EC 2.3.1.158
   diglyceride (1-16:0, 2-16:1) + phosphatidylcholine (1-18:1, 2-16:1) ⇌ triglyceride (1-16:0, 2-16:1, 3-16:1) + 1-acylglycerophosphocholine (18:1)  (endoplasmic reticulum membrane)
   Genes: LRO1
   Evidence: PMID 22345606

19. PC (1-18:1, 2-18:1) diacylglycerol (1-16:0, 2-16:1) acyltransferase, ER membrane, EC 2.3.1.158
   diglyceride (1-16:0, 2-16:1) + phosphatidylcholine (1-18:1, 2-18:1) ⇌ triglyceride (1-16:0, 2-16:1, 3-18:1) + 1-acylglycerophosphocholine (18:1)  (endoplasmic reticulum membrane)
   Genes: LRO1
   Evidence: PMID 22345606

20. PE (1-16:0, 2-18:1) diacylglycerol (1-16:0, 2-16:1) acyltransferase, ER membrane, EC 2.3.1.158
   diglyceride (1-16:0, 2-16:1) + phosphatidylethanolamine (1-16:0, 2-18:1) ⇌ triglyceride (1-16:0, 2-16:1, 3-18:1) + 1-acylglycerophosphoethanolamine (16:0)  (endoplasmic reticulum membrane)
   Genes: LRO1
   Evidence: PMID 22345606

21. PE (1-16:1, 2-18:1) diacylglycerol (1-16:0, 2-16:1) acyltransferase, ER membrane, EC 2.3.1.158
   diglyceride (1-16:0, 2-16:1) + phosphatidylethanolamine (1-16:1, 2-18:1) ⇌ triglyceride (1-16:0, 2-16:1, 3-18:1) + 1-acylglycerophosphoethanolamine (16:1)  (endoplasmic reticulum membrane)
   Genes: LRO1
   Evidence: PMID 22345606

22. PE (1-18:0, 2-18:1) diacylglycerol (1-16:0, 2-16:1) acyltransferase, ER membrane, EC 2.3.1.158
   diglyceride (1-16:0, 2-16:1) + phosphatidylethanolamine (1-18:0, 2-18:1) ⇌ triglyceride (1-16:0, 2-16:1, 3-18:1) + 1-acylglycerophosphoethanolamine (18:0)  (endoplasmic reticulum membrane)
   Genes: LRO1
   Evidence: PMID 22345606

23. PE (1-18:1, 2-18:1) diacylglycerol (1-16:0, 2-16:1) acyltransferase, ER membrane, EC 2.3.1.158
   diglyceride (1-16:0, 2-16:1) + phosphatidylethanolamine (1-18:1, 2-18:1) ⇌ triglyceride (1-16:0, 2-16:1, 3-18:1) + 1-acylglycerophosphoethanolamine (18:1)  (endoplasmic reticulum membrane)
   Genes: LRO1
   Evidence: PMID 22345606

24. PC (1-16:0, 2-18:1) diacylglycerol (1-16:0, 2-16:1) acyltransferase, ER membrane, EC 2.3.1.158
   diglyceride (1-16:0, 2-16:1) + phosphatidylcholine (1-16:0, 2-18:1) ⇌ triglyceride (1-16:0, 2-16:1, 3-18:1) + 1-acylglycerophosphocholine (16:0)  (endoplasmic reticulum membrane)
   Genes: LRO1
   Evidence: PMID 22345606

25. PC (1-16:1, 2-18:1) diacylglycerol (1-16:0, 2-16:1) acyltransferase, ER membrane, EC 2.3.1.158
   diglyceride (1-16:0, 2-16:1) + phosphatidylcholine (1-16:1, 2-18:1) ⇌ triglyceride (1-16:0, 2-16:1, 3-18:1) + 1-acylglycerophosphocholine (16:1)  (endoplasmic reticulum membrane)
   Genes: LRO1
   Evidence: PMID 22345606

26. PC (1-18:0, 2-18:1) diacylglycerol (1-16:0, 2-16:1) acyltransferase, ER membrane, EC 2.3.1.158
   diglyceride (1-16:0, 2-16:1) + phosphatidylcholine (1-18:0, 2-18:1) ⇌ triglyceride (1-16:0, 2-16:1, 3-18:1) + 1-acylglycerophosphocholine (18:0)  (endoplasmic reticulum membrane)
   Genes: LRO1
   Evidence: PMID 22345606

27. PC (1-18:0, 2-16:1) diacylglycerol (1-16:1, 2-16:1) acyltransferase, ER membrane, EC 2.3.1.158
   diglyceride (1-16:1, 2-16:1) + phosphatidylcholine (1-18:0, 2-16:1) ⇌ triglyceride (1-16:1, 2-16:1, 3-16:1) + 1-acylglycerophosphocholine (18:0)  (endoplasmic reticulum membrane)
   Genes: LRO1
   Evidence: PMID 22345606

28. PE (1-16:0, 2-16:1) diacylglycerol (1-16:1, 2-16:1) acyltransferase, ER membrane, EC 2.3.1.158
   diglyceride (1-16:1, 2-16:1) + phosphatidylethanolamine (1-16:0, 2-16:1) ⇌ triglyceride (1-16:1, 2-16:1, 3-16:1) + 1-acylglycerophosphoethanolamine (16:0)  (endoplasmic reticulum membrane)
   Genes: LRO1
   Evidence: PMID 22345606

29. PE (1-16:1, 2-16:1) diacylglycerol (1-16:1, 2-16:1) acyltransferase, ER membrane, EC 2.3.1.158
   diglyceride (1-16:1, 2-16:1) + phosphatidylethanolamine (1-16:1, 2-16:1) ⇌ triglyceride (1-16:1, 2-16:1, 3-16:1) + 1-acylglycerophosphoethanolamine (16:1)  (endoplasmic reticulum membrane)
   Genes: LRO1
   Evidence: PMID 22345606

30. PE (1-18:0, 2-16:1) diacylglycerol (1-16:1, 2-16:1) acyltransferase, ER membrane, EC 2.3.1.158
   diglyceride (1-16:1, 2-16:1) + phosphatidylethanolamine (1-18:0, 2-16:1) ⇌ triglyceride (1-16:1, 2-16:1, 3-16:1) + 1-acylglycerophosphoethanolamine (18:0)  (endoplasmic reticulum membrane)
   Genes: LRO1
   Evidence: PMID 22345606

31. PE (1-18:1, 2-16:1) diacylglycerol (1-16:1, 2-16:1) acyltransferase, ER membrane, EC 2.3.1.158
   diglyceride (1-16:1, 2-16:1) + phosphatidylethanolamine (1-18:1, 2-16:1) ⇌ triglyceride (1-16:1, 2-16:1, 3-16:1) + 1-acylglycerophosphoethanolamine (18:1)  (endoplasmic reticulum membrane)
   Genes: LRO1
   Evidence: PMID 22345606

32. PC (1-16:0, 2-16:1) diacylglycerol (1-16:1, 2-16:1) acyltransferase, ER membrane, EC 2.3.1.158
   diglyceride (1-16:1, 2-16:1) + phosphatidylcholine (1-16:0, 2-16:1) ⇌ triglyceride (1-16:1, 2-16:1, 3-16:1) + 1-acylglycerophosphocholine (16:0)  (endoplasmic reticulum membrane)
   Genes: LRO1
   Evidence: PMID 22345606

33. PC (1-16:1, 2-16:1) diacylglycerol (1-16:1, 2-16:1) acyltransferase, ER membrane, EC 2.3.1.158
   diglyceride (1-16:1, 2-16:1) + phosphatidylcholine (1-16:1, 2-16:1) ⇌ triglyceride (1-16:1, 2-16:1, 3-16:1) + 1-acylglycerophosphocholine (16:1)  (endoplasmic reticulum membrane)
   Genes: LRO1
   Evidence: PMID 22345606

34. PC (1-18:1, 2-16:1) diacylglycerol (1-16:1, 2-16:1) acyltransferase, ER membrane, EC 2.3.1.158
   diglyceride (1-16:1, 2-16:1) + phosphatidylcholine (1-18:1, 2-16:1) ⇌ triglyceride (1-16:1, 2-16:1, 3-16:1) + 1-acylglycerophosphocholine (18:1)  (endoplasmic reticulum membrane)
   Genes: LRO1
   Evidence: PMID 22345606

35. PC (1-18:1, 2-18:1) diacylglycerol (1-16:1, 2-16:1) acyltransferase, ER membrane, EC 2.3.1.158
   diglyceride (1-16:1, 2-16:1) + phosphatidylcholine (1-18:1, 2-18:1) ⇌ triglyceride (1-16:1, 2-16:1, 3-18:1) + 1-acylglycerophosphocholine (18:1)  (endoplasmic reticulum membrane)
   Genes: LRO1
   Evidence: PMID 22345606

36. PE (1-16:0, 2-18:1) diacylglycerol (1-16:1, 2-16:1) acyltransferase, ER membrane, EC 2.3.1.158
   diglyceride (1-16:1, 2-16:1) + phosphatidylethanolamine (1-16:0, 2-18:1) ⇌ triglyceride (1-16:1, 2-16:1, 3-18:1) + 1-acylglycerophosphoethanolamine (16:0)  (endoplasmic reticulum membrane)
   Genes: LRO1
   Evidence: PMID 22345606

37. PE (1-16:1, 2-18:1) diacylglycerol (1-16:1, 2-16:1) acyltransferase, ER membrane, EC 2.3.1.158
   diglyceride (1-16:1, 2-16:1) + phosphatidylethanolamine (1-16:1, 2-18:1) ⇌ triglyceride (1-16:1, 2-16:1, 3-18:1) + 1-acylglycerophosphoethanolamine (16:1)  (endoplasmic reticulum membrane)
   Genes: LRO1
   Evidence: PMID 22345606

38. PE (1-18:0, 2-18:1) diacylglycerol (1-16:1, 2-16:1) acyltransferase, ER membrane, EC 2.3.1.158
   diglyceride (1-16:1, 2-16:1) + phosphatidylethanolamine (1-18:0, 2-18:1) ⇌ triglyceride (1-16:1, 2-16:1, 3-18:1) + 1-acylglycerophosphoethanolamine (18:0)  (endoplasmic reticulum membrane)
   Genes: LRO1
   Evidence: PMID 22345606

39. PE (1-18:1, 2-18:1) diacylglycerol (1-16:1, 2-16:1) acyltransferase, ER membrane, EC 2.3.1.158
   diglyceride (1-16:1, 2-16:1) + phosphatidylethanolamine (1-18:1, 2-18:1) ⇌ triglyceride (1-16:1, 2-16:1, 3-18:1) + 1-acylglycerophosphoethanolamine (18:1)  (endoplasmic reticulum membrane)
   Genes: LRO1
   Evidence: PMID 22345606

40. PC (1-16:0, 2-18:1) diacylglycerol (1-16:1, 2-16:1) acyltransferase, ER membrane, EC 2.3.1.158
   diglyceride (1-16:1, 2-16:1) + phosphatidylcholine (1-16:0, 2-18:1) ⇌ triglyceride (1-16:1, 2-16:1, 3-18:1) + 1-acylglycerophosphocholine (16:0)  (endoplasmic reticulum membrane)
   Genes: LRO1
   Evidence: PMID 22345606

41. PC (1-16:1, 2-18:1) diacylglycerol (1-16:1, 2-16:1) acyltransferase, ER membrane, EC 2.3.1.158
   diglyceride (1-16:1, 2-16:1) + phosphatidylcholine (1-16:1, 2-18:1) ⇌ triglyceride (1-16:1, 2-16:1, 3-18:1) + 1-acylglycerophosphocholine (16:1)  (endoplasmic reticulum membrane)
   Genes: LRO1
   Evidence: PMID 22345606

42. PC (1-18:0, 2-18:1) diacylglycerol (1-16:1, 2-16:1) acyltransferase, ER membrane, EC 2.3.1.158
   diglyceride (1-16:1, 2-16:1) + phosphatidylcholine (1-18:0, 2-18:1) ⇌ triglyceride (1-16:1, 2-16:1, 3-18:1) + 1-acylglycerophosphocholine (18:0)  (endoplasmic reticulum membrane)
   Genes: LRO1
   Evidence: PMID 22345606

43. PC (1-18:0, 2-16:1) diacylglycerol (1-18:0, 2-16:1) acyltransferase, ER membrane, EC 2.3.1.158
   diglyceride (1-18:0, 2-16:1) + phosphatidylcholine (1-18:0, 2-16:1) ⇌ triglyceride (1-18:0, 2-16:1, 3-16:1) + 1-acylglycerophosphocholine (18:0)  (endoplasmic reticulum membrane)
   Genes: LRO1
   Evidence: PMID 22345606

44. PE (1-16:0, 2-16:1) diacylglycerol (1-18:0, 2-16:1) acyltransferase, ER membrane, EC 2.3.1.158
   diglyceride (1-18:0, 2-16:1) + phosphatidylethanolamine (1-16:0, 2-16:1) ⇌ triglyceride (1-18:0, 2-16:1, 3-16:1) + 1-acylglycerophosphoethanolamine (16:0)  (endoplasmic reticulum membrane)
   Genes: LRO1
   Evidence: PMID 22345606

45. PE (1-16:1, 2-16:1) diacylglycerol (1-18:0, 2-16:1) acyltransferase, ER membrane, EC 2.3.1.158
   diglyceride (1-18:0, 2-16:1) + phosphatidylethanolamine (1-16:1, 2-16:1) ⇌ triglyceride (1-18:0, 2-16:1, 3-16:1) + 1-acylglycerophosphoethanolamine (16:1)  (endoplasmic reticulum membrane)
   Genes: LRO1
   Evidence: PMID 22345606

46. PE (1-18:0, 2-16:1) diacylglycerol (1-18:0, 2-16:1) acyltransferase, ER membrane, EC 2.3.1.158
   diglyceride (1-18:0, 2-16:1) + phosphatidylethanolamine (1-18:0, 2-16:1) ⇌ triglyceride (1-18:0, 2-16:1, 3-16:1) + 1-acylglycerophosphoethanolamine (18:0)  (endoplasmic reticulum membrane)
   Genes: LRO1
   Evidence: PMID 22345606

47. PE (1-18:1, 2-16:1) diacylglycerol (1-18:0, 2-16:1) acyltransferase, ER membrane, EC 2.3.1.158
   diglyceride (1-18:0, 2-16:1) + phosphatidylethanolamine (1-18:1, 2-16:1) ⇌ triglyceride (1-18:0, 2-16:1, 3-16:1) + 1-acylglycerophosphoethanolamine (18:1)  (endoplasmic reticulum membrane)
   Genes: LRO1
   Evidence: PMID 22345606

48. PC (1-16:0, 2-16:1) diacylglycerol (1-18:0, 2-16:1) acyltransferase, ER membrane, EC 2.3.1.158
   diglyceride (1-18:0, 2-16:1) + phosphatidylcholine (1-16:0, 2-16:1) ⇌ triglyceride (1-18:0, 2-16:1, 3-16:1) + 1-acylglycerophosphocholine (16:0)  (endoplasmic reticulum membrane)
   Genes: LRO1
   Evidence: PMID 22345606

49. PC (1-16:1, 2-16:1) diacylglycerol (1-18:0, 2-16:1) acyltransferase, ER membrane, EC 2.3.1.158
   diglyceride (1-18:0, 2-16:1) + phosphatidylcholine (1-16:1, 2-16:1) ⇌ triglyceride (1-18:0, 2-16:1, 3-16:1) + 1-acylglycerophosphocholine (16:1)  (endoplasmic reticulum membrane)
   Genes: LRO1
   Evidence: PMID 22345606

50. PC (1-18:1, 2-16:1) diacylglycerol (1-18:0, 2-16:1) acyltransferase, ER membrane, EC 2.3.1.158
   diglyceride (1-18:0, 2-16:1) + phosphatidylcholine (1-18:1, 2-16:1) ⇌ triglyceride (1-18:0, 2-16:1, 3-16:1) + 1-acylglycerophosphocholine (18:1)  (endoplasmic reticulum membrane)
   Genes: LRO1
   Evidence: PMID 22345606

51. PC (1-18:1, 2-18:1) diacylglycerol (1-18:0, 2-16:1) acyltransferase, ER membrane, EC 2.3.1.158
   diglyceride (1-18:0, 2-16:1) + phosphatidylcholine (1-18:1, 2-18:1) ⇌ triglyceride (1-18:0, 2-16:1, 3-18:1) + 1-acylglycerophosphocholine (18:1)  (endoplasmic reticulum membrane)
   Genes: LRO1
   Evidence: PMID 22345606

52. PE (1-16:0, 2-18:1) diacylglycerol (1-18:0, 2-16:1) acyltransferase, ER membrane, EC 2.3.1.158
   diglyceride (1-18:0, 2-16:1) + phosphatidylethanolamine (1-16:0, 2-18:1) ⇌ triglyceride (1-18:0, 2-16:1, 3-18:1) + 1-acylglycerophosphoethanolamine (16:0)  (endoplasmic reticulum membrane)
   Genes: LRO1
   Evidence: PMID 22345606

53. PE (1-16:1, 2-18:1) diacylglycerol (1-18:0, 2-16:1) acyltransferase, ER membrane, EC 2.3.1.158
   diglyceride (1-18:0, 2-16:1) + phosphatidylethanolamine (1-16:1, 2-18:1) ⇌ triglyceride (1-18:0, 2-16:1, 3-18:1) + 1-acylglycerophosphoethanolamine (16:1)  (endoplasmic reticulum membrane)
   Genes: LRO1
   Evidence: PMID 22345606

54. PE (1-18:0, 2-18:1) diacylglycerol (1-18:0, 2-16:1) acyltransferase, ER membrane, EC 2.3.1.158
   diglyceride (1-18:0, 2-16:1) + phosphatidylethanolamine (1-18:0, 2-18:1) ⇌ triglyceride (1-18:0, 2-16:1, 3-18:1) + 1-acylglycerophosphoethanolamine (18:0)  (endoplasmic reticulum membrane)
   Genes: LRO1
   Evidence: PMID 22345606

55. PE (1-18:1, 2-18:1) diacylglycerol (1-18:0, 2-16:1) acyltransferase, ER membrane, EC 2.3.1.158
   diglyceride (1-18:0, 2-16:1) + phosphatidylethanolamine (1-18:1, 2-18:1) ⇌ triglyceride (1-18:0, 2-16:1, 3-18:1) + 1-acylglycerophosphoethanolamine (18:1)  (endoplasmic reticulum membrane)
   Genes: LRO1
   Evidence: PMID 22345606

56. PC (1-16:0, 2-18:1) diacylglycerol (1-18:0, 2-16:1) acyltransferase, ER membrane, EC 2.3.1.158
   diglyceride (1-18:0, 2-16:1) + phosphatidylcholine (1-16:0, 2-18:1) ⇌ triglyceride (1-18:0, 2-16:1, 3-18:1) + 1-acylglycerophosphocholine (16:0)  (endoplasmic reticulum membrane)
   Genes: LRO1
   Evidence: PMID 22345606

57. PC (1-16:1, 2-18:1) diacylglycerol (1-18:0, 2-16:1) acyltransferase, ER membrane, EC 2.3.1.158
   diglyceride (1-18:0, 2-16:1) + phosphatidylcholine (1-16:1, 2-18:1) ⇌ triglyceride (1-18:0, 2-16:1, 3-18:1) + 1-acylglycerophosphocholine (16:1)  (endoplasmic reticulum membrane)
   Genes: LRO1
   Evidence: PMID 22345606

58. PC (1-18:0, 2-18:1) diacylglycerol (1-18:0, 2-16:1) acyltransferase, ER membrane, EC 2.3.1.158
   diglyceride (1-18:0, 2-16:1) + phosphatidylcholine (1-18:0, 2-18:1) ⇌ triglyceride (1-18:0, 2-16:1, 3-18:1) + 1-acylglycerophosphocholine (18:0)  (endoplasmic reticulum membrane)
   Genes: LRO1
   Evidence: PMID 22345606

59. PC (1-18:0, 2-16:1) diacylglycerol (1-18:1, 2-16:1) acyltransferase, ER membrane, EC 2.3.1.158
   diglyceride (1-18:1, 2-16:1) + phosphatidylcholine (1-18:0, 2-16:1) ⇌ triglyceride (1-18:1, 2-16:1, 3-16:1) + 1-acylglycerophosphocholine (18:0)  (endoplasmic reticulum membrane)
   Genes: LRO1
   Evidence: PMID 22345606

60. PE (1-16:0, 2-16:1) diacylglycerol (1-18:1, 2-16:1) acyltransferase, ER membrane, EC 2.3.1.158
   diglyceride (1-18:1, 2-16:1) + phosphatidylethanolamine (1-16:0, 2-16:1) ⇌ triglyceride (1-18:1, 2-16:1, 3-16:1) + 1-acylglycerophosphoethanolamine (16:0)  (endoplasmic reticulum membrane)
   Genes: LRO1
   Evidence: PMID 22345606

61. PE (1-16:1, 2-16:1) diacylglycerol (1-18:1, 2-16:1) acyltransferase, ER membrane, EC 2.3.1.158
   diglyceride (1-18:1, 2-16:1) + phosphatidylethanolamine (1-16:1, 2-16:1) ⇌ triglyceride (1-18:1, 2-16:1, 3-16:1) + 1-acylglycerophosphoethanolamine (16:1)  (endoplasmic reticulum membrane)
   Genes: LRO1
   Evidence: PMID 22345606

62. PE (1-18:0, 2-16:1) diacylglycerol (1-18:1, 2-16:1) acyltransferase, ER membrane, EC 2.3.1.158
   diglyceride (1-18:1, 2-16:1) + phosphatidylethanolamine (1-18:0, 2-16:1) ⇌ triglyceride (1-18:1, 2-16:1, 3-16:1) + 1-acylglycerophosphoethanolamine (18:0)  (endoplasmic reticulum membrane)
   Genes: LRO1
   Evidence: PMID 22345606

63. PE (1-18:1, 2-16:1) diacylglycerol (1-18:1, 2-16:1) acyltransferase, ER membrane, EC 2.3.1.158
   diglyceride (1-18:1, 2-16:1) + phosphatidylethanolamine (1-18:1, 2-16:1) ⇌ triglyceride (1-18:1, 2-16:1, 3-16:1) + 1-acylglycerophosphoethanolamine (18:1)  (endoplasmic reticulum membrane)
   Genes: LRO1
   Evidence: PMID 22345606

64. PC (1-16:0, 2-16:1) diacylglycerol (1-18:1, 2-16:1) acyltransferase, ER membrane, EC 2.3.1.158
   diglyceride (1-18:1, 2-16:1) + phosphatidylcholine (1-16:0, 2-16:1) ⇌ triglyceride (1-18:1, 2-16:1, 3-16:1) + 1-acylglycerophosphocholine (16:0)  (endoplasmic reticulum membrane)
   Genes: LRO1
   Evidence: PMID 22345606

65. PC (1-16:1, 2-16:1) diacylglycerol (1-18:1, 2-16:1) acyltransferase, ER membrane, EC 2.3.1.158
   diglyceride (1-18:1, 2-16:1) + phosphatidylcholine (1-16:1, 2-16:1) ⇌ triglyceride (1-18:1, 2-16:1, 3-16:1) + 1-acylglycerophosphocholine (16:1)  (endoplasmic reticulum membrane)
   Genes: LRO1
   Evidence: PMID 22345606

66. PC (1-18:1, 2-16:1) diacylglycerol (1-18:1, 2-16:1) acyltransferase, ER membrane, EC 2.3.1.158
   diglyceride (1-18:1, 2-16:1) + phosphatidylcholine (1-18:1, 2-16:1) ⇌ triglyceride (1-18:1, 2-16:1, 3-16:1) + 1-acylglycerophosphocholine (18:1)  (endoplasmic reticulum membrane)
   Genes: LRO1
   Evidence: PMID 22345606

67. PC (1-18:1, 2-18:1) diacylglycerol (1-18:1, 2-16:1) acyltransferase, ER membrane, EC 2.3.1.158
   diglyceride (1-18:1, 2-16:1) + phosphatidylcholine (1-18:1, 2-18:1) ⇌ triglyceride (1-18:1, 2-16:1, 3-18:1) + 1-acylglycerophosphocholine (18:1)  (endoplasmic reticulum membrane)
   Genes: LRO1
   Evidence: PMID 22345606

68. PE (1-16:0, 2-18:1) diacylglycerol (1-18:1, 2-16:1) acyltransferase, ER membrane, EC 2.3.1.158
   diglyceride (1-18:1, 2-16:1) + phosphatidylethanolamine (1-16:0, 2-18:1) ⇌ triglyceride (1-18:1, 2-16:1, 3-18:1) + 1-acylglycerophosphoethanolamine (16:0)  (endoplasmic reticulum membrane)
   Genes: LRO1
   Evidence: PMID 22345606

69. PE (1-16:1, 2-18:1) diacylglycerol (1-18:1, 2-16:1) acyltransferase, ER membrane, EC 2.3.1.158
   diglyceride (1-18:1, 2-16:1) + phosphatidylethanolamine (1-16:1, 2-18:1) ⇌ triglyceride (1-18:1, 2-16:1, 3-18:1) + 1-acylglycerophosphoethanolamine (16:1)  (endoplasmic reticulum membrane)
   Genes: LRO1
   Evidence: PMID 22345606

70. PE (1-18:0, 2-18:1) diacylglycerol (1-18:1, 2-16:1) acyltransferase, ER membrane, EC 2.3.1.158
   diglyceride (1-18:1, 2-16:1) + phosphatidylethanolamine (1-18:0, 2-18:1) ⇌ triglyceride (1-18:1, 2-16:1, 3-18:1) + 1-acylglycerophosphoethanolamine (18:0)  (endoplasmic reticulum membrane)
   Genes: LRO1
   Evidence: PMID 22345606

71. PE (1-18:1, 2-18:1) diacylglycerol (1-18:1, 2-16:1) acyltransferase, ER membrane, EC 2.3.1.158
   diglyceride (1-18:1, 2-16:1) + phosphatidylethanolamine (1-18:1, 2-18:1) ⇌ triglyceride (1-18:1, 2-16:1, 3-18:1) + 1-acylglycerophosphoethanolamine (18:1)  (endoplasmic reticulum membrane)
   Genes: LRO1
   Evidence: PMID 22345606

72. PC (1-16:0, 2-18:1) diacylglycerol (1-18:1, 2-16:1) acyltransferase, ER membrane, EC 2.3.1.158
   diglyceride (1-18:1, 2-16:1) + phosphatidylcholine (1-16:0, 2-18:1) ⇌ triglyceride (1-18:1, 2-16:1, 3-18:1) + 1-acylglycerophosphocholine (16:0)  (endoplasmic reticulum membrane)
   Genes: LRO1
   Evidence: PMID 22345606

73. PC (1-16:1, 2-18:1) diacylglycerol (1-18:1, 2-16:1) acyltransferase, ER membrane, EC 2.3.1.158
   diglyceride (1-18:1, 2-16:1) + phosphatidylcholine (1-16:1, 2-18:1) ⇌ triglyceride (1-18:1, 2-16:1, 3-18:1) + 1-acylglycerophosphocholine (16:1)  (endoplasmic reticulum membrane)
   Genes: LRO1
   Evidence: PMID 22345606

74. PC (1-18:0, 2-18:1) diacylglycerol (1-18:1, 2-16:1) acyltransferase, ER membrane, EC 2.3.1.158
   diglyceride (1-18:1, 2-16:1) + phosphatidylcholine (1-18:0, 2-18:1) ⇌ triglyceride (1-18:1, 2-16:1, 3-18:1) + 1-acylglycerophosphocholine (18:0)  (endoplasmic reticulum membrane)
   Genes: LRO1
   Evidence: PMID 22345606

75. PC (1-18:0, 2-16:1) diacylglycerol (1-16:0, 2-18:1) acyltransferase, ER membrane, EC 2.3.1.158
   diglyceride (1-16:0, 2-18:1) + phosphatidylcholine (1-18:0, 2-16:1) ⇌ triglyceride (1-16:0, 2-18:1, 3-16:1) + 1-acylglycerophosphocholine (18:0)  (endoplasmic reticulum membrane)
   Genes: LRO1
   Evidence: PMID 22345606

76. PE (1-16:0, 2-16:1) diacylglycerol (1-16:0, 2-18:1) acyltransferase, ER membrane, EC 2.3.1.158
   diglyceride (1-16:0, 2-18:1) + phosphatidylethanolamine (1-16:0, 2-16:1) ⇌ triglyceride (1-16:0, 2-18:1, 3-16:1) + 1-acylglycerophosphoethanolamine (16:0)  (endoplasmic reticulum membrane)
   Genes: LRO1
   Evidence: PMID 22345606

77. PE (1-16:1, 2-16:1) diacylglycerol (1-16:0, 2-18:1) acyltransferase, ER membrane, EC 2.3.1.158
   diglyceride (1-16:0, 2-18:1) + phosphatidylethanolamine (1-16:1, 2-16:1) ⇌ triglyceride (1-16:0, 2-18:1, 3-16:1) + 1-acylglycerophosphoethanolamine (16:1)  (endoplasmic reticulum membrane)
   Genes: LRO1
   Evidence: PMID 22345606

78. PE (1-18:0, 2-16:1) diacylglycerol (1-16:0, 2-18:1) acyltransferase, ER membrane, EC 2.3.1.158
   diglyceride (1-16:0, 2-18:1) + phosphatidylethanolamine (1-18:0, 2-16:1) ⇌ triglyceride (1-16:0, 2-18:1, 3-16:1) + 1-acylglycerophosphoethanolamine (18:0)  (endoplasmic reticulum membrane)
   Genes: LRO1
   Evidence: PMID 22345606

79. PE (1-18:1, 2-16:1) diacylglycerol (1-16:0, 2-18:1) acyltransferase, ER membrane, EC 2.3.1.158
   diglyceride (1-16:0, 2-18:1) + phosphatidylethanolamine (1-18:1, 2-16:1) ⇌ triglyceride (1-16:0, 2-18:1, 3-16:1) + 1-acylglycerophosphoethanolamine (18:1)  (endoplasmic reticulum membrane)
   Genes: LRO1
   Evidence: PMID 22345606

80. PC (1-16:0, 2-16:1) diacylglycerol (1-16:0, 2-18:1) acyltransferase, ER membrane, EC 2.3.1.158
   diglyceride (1-16:0, 2-18:1) + phosphatidylcholine (1-16:0, 2-16:1) ⇌ triglyceride (1-16:0, 2-18:1, 3-16:1) + 1-acylglycerophosphocholine (16:0)  (endoplasmic reticulum membrane)
   Genes: LRO1
   Evidence: PMID 22345606

81. PC (1-16:1, 2-16:1) diacylglycerol (1-16:0, 2-18:1) acyltransferase, ER membrane, EC 2.3.1.158
   diglyceride (1-16:0, 2-18:1) + phosphatidylcholine (1-16:1, 2-16:1) ⇌ triglyceride (1-16:0, 2-18:1, 3-16:1) + 1-acylglycerophosphocholine (16:1)  (endoplasmic reticulum membrane)
   Genes: LRO1
   Evidence: PMID 22345606

82. PC (1-18:1, 2-16:1) diacylglycerol (1-16:0, 2-18:1) acyltransferase, ER membrane, EC 2.3.1.158
   diglyceride (1-16:0, 2-18:1) + phosphatidylcholine (1-18:1, 2-16:1) ⇌ triglyceride (1-16:0, 2-18:1, 3-16:1) + 1-acylglycerophosphocholine (18:1)  (endoplasmic reticulum membrane)
   Genes: LRO1
   Evidence: PMID 22345606

83. PC (1-18:1, 2-18:1) diacylglycerol (1-16:0, 2-18:1) acyltransferase, ER membrane, EC 2.3.1.158
   diglyceride (1-16:0, 2-18:1) + phosphatidylcholine (1-18:1, 2-18:1) ⇌ triglyceride (1-16:0, 2-18:1, 3-18:1) + 1-acylglycerophosphocholine (18:1)  (endoplasmic reticulum membrane)
   Genes: LRO1
   Evidence: PMID 22345606

84. PE (1-16:0, 2-18:1) diacylglycerol (1-16:0, 2-18:1) acyltransferase, ER membrane, EC 2.3.1.158
   diglyceride (1-16:0, 2-18:1) + phosphatidylethanolamine (1-16:0, 2-18:1) ⇌ triglyceride (1-16:0, 2-18:1, 3-18:1) + 1-acylglycerophosphoethanolamine (16:0)  (endoplasmic reticulum membrane)
   Genes: LRO1
   Evidence: PMID 22345606

85. PE (1-16:1, 2-18:1) diacylglycerol (1-16:0, 2-18:1) acyltransferase, ER membrane, EC 2.3.1.158
   diglyceride (1-16:0, 2-18:1) + phosphatidylethanolamine (1-16:1, 2-18:1) ⇌ triglyceride (1-16:0, 2-18:1, 3-18:1) + 1-acylglycerophosphoethanolamine (16:1)  (endoplasmic reticulum membrane)
   Genes: LRO1
   Evidence: PMID 22345606

86. PE (1-18:0, 2-18:1) diacylglycerol (1-16:0, 2-18:1) acyltransferase, ER membrane, EC 2.3.1.158
   diglyceride (1-16:0, 2-18:1) + phosphatidylethanolamine (1-18:0, 2-18:1) ⇌ triglyceride (1-16:0, 2-18:1, 3-18:1) + 1-acylglycerophosphoethanolamine (18:0)  (endoplasmic reticulum membrane)
   Genes: LRO1
   Evidence: PMID 22345606

87. PE (1-18:1, 2-18:1) diacylglycerol (1-16:0, 2-18:1) acyltransferase, ER membrane, EC 2.3.1.158
   diglyceride (1-16:0, 2-18:1) + phosphatidylethanolamine (1-18:1, 2-18:1) ⇌ triglyceride (1-16:0, 2-18:1, 3-18:1) + 1-acylglycerophosphoethanolamine (18:1)  (endoplasmic reticulum membrane)
   Genes: LRO1
   Evidence: PMID 22345606

88. PC (1-16:0, 2-18:1) diacylglycerol (1-16:0, 2-18:1) acyltransferase, ER membrane, EC 2.3.1.158
   diglyceride (1-16:0, 2-18:1) + phosphatidylcholine (1-16:0, 2-18:1) ⇌ triglyceride (1-16:0, 2-18:1, 3-18:1) + 1-acylglycerophosphocholine (16:0)  (endoplasmic reticulum membrane)
   Genes: LRO1
   Evidence: PMID 22345606

89. PC (1-16:1, 2-18:1) diacylglycerol (1-16:0, 2-18:1) acyltransferase, ER membrane, EC 2.3.1.158
   diglyceride (1-16:0, 2-18:1) + phosphatidylcholine (1-16:1, 2-18:1) ⇌ triglyceride (1-16:0, 2-18:1, 3-18:1) + 1-acylglycerophosphocholine (16:1)  (endoplasmic reticulum membrane)
   Genes: LRO1
   Evidence: PMID 22345606

90. PC (1-18:0, 2-18:1) diacylglycerol (1-16:0, 2-18:1) acyltransferase, ER membrane, EC 2.3.1.158
   diglyceride (1-16:0, 2-18:1) + phosphatidylcholine (1-18:0, 2-18:1) ⇌ triglyceride (1-16:0, 2-18:1, 3-18:1) + 1-acylglycerophosphocholine (18:0)  (endoplasmic reticulum membrane)
   Genes: LRO1
   Evidence: PMID 22345606

91. PC (1-18:0, 2-16:1) diacylglycerol (1-16:1, 2-18:1) acyltransferase, ER membrane, EC 2.3.1.158
   diglyceride (1-16:1, 2-18:1) + phosphatidylcholine (1-18:0, 2-16:1) ⇌ triglyceride (1-16:1, 2-18:1, 3-16:1) + 1-acylglycerophosphocholine (18:0)  (endoplasmic reticulum membrane)
   Genes: LRO1
   Evidence: PMID 22345606

92. PE (1-16:0, 2-16:1) diacylglycerol (1-16:1, 2-18:1) acyltransferase, ER membrane, EC 2.3.1.158
   diglyceride (1-16:1, 2-18:1) + phosphatidylethanolamine (1-16:0, 2-16:1) ⇌ triglyceride (1-16:1, 2-18:1, 3-16:1) + 1-acylglycerophosphoethanolamine (16:0)  (endoplasmic reticulum membrane)
   Genes: LRO1
   Evidence: PMID 22345606

93. PE (1-16:1, 2-16:1) diacylglycerol (1-16:1, 2-18:1) acyltransferase, ER membrane, EC 2.3.1.158
   diglyceride (1-16:1, 2-18:1) + phosphatidylethanolamine (1-16:1, 2-16:1) ⇌ triglyceride (1-16:1, 2-18:1, 3-16:1) + 1-acylglycerophosphoethanolamine (16:1)  (endoplasmic reticulum membrane)
   Genes: LRO1
   Evidence: PMID 22345606

94. PE (1-18:0, 2-16:1) diacylglycerol (1-16:1, 2-18:1) acyltransferase, ER membrane, EC 2.3.1.158
   diglyceride (1-16:1, 2-18:1) + phosphatidylethanolamine (1-18:0, 2-16:1) ⇌ triglyceride (1-16:1, 2-18:1, 3-16:1) + 1-acylglycerophosphoethanolamine (18:0)  (endoplasmic reticulum membrane)
   Genes: LRO1
   Evidence: PMID 22345606

95. PE (1-18:1, 2-16:1) diacylglycerol (1-16:1, 2-18:1) acyltransferase, ER membrane, EC 2.3.1.158
   diglyceride (1-16:1, 2-18:1) + phosphatidylethanolamine (1-18:1, 2-16:1) ⇌ triglyceride (1-16:1, 2-18:1, 3-16:1) + 1-acylglycerophosphoethanolamine (18:1)  (endoplasmic reticulum membrane)
   Genes: LRO1
   Evidence: PMID 22345606

96. PC (1-16:0, 2-16:1) diacylglycerol (1-16:1, 2-18:1) acyltransferase, ER membrane, EC 2.3.1.158
   diglyceride (1-16:1, 2-18:1) + phosphatidylcholine (1-16:0, 2-16:1) ⇌ triglyceride (1-16:1, 2-18:1, 3-16:1) + 1-acylglycerophosphocholine (16:0)  (endoplasmic reticulum membrane)
   Genes: LRO1
   Evidence: PMID 22345606

97. PC (1-16:1, 2-16:1) diacylglycerol (1-16:1, 2-18:1) acyltransferase, ER membrane, EC 2.3.1.158
   diglyceride (1-16:1, 2-18:1) + phosphatidylcholine (1-16:1, 2-16:1) ⇌ triglyceride (1-16:1, 2-18:1, 3-16:1) + 1-acylglycerophosphocholine (16:1)  (endoplasmic reticulum membrane)
   Genes: LRO1
   Evidence: PMID 22345606

98. PC (1-18:1, 2-16:1) diacylglycerol (1-16:1, 2-18:1) acyltransferase, ER membrane, EC 2.3.1.158
   diglyceride (1-16:1, 2-18:1) + phosphatidylcholine (1-18:1, 2-16:1) ⇌ triglyceride (1-16:1, 2-18:1, 3-16:1) + 1-acylglycerophosphocholine (18:1)  (endoplasmic reticulum membrane)
   Genes: LRO1
   Evidence: PMID 22345606

99. PC (1-18:1, 2-18:1) diacylglycerol (1-16:1, 2-18:1) acyltransferase, ER membrane, EC 2.3.1.158
   diglyceride (1-16:1, 2-18:1) + phosphatidylcholine (1-18:1, 2-18:1) ⇌ triglyceride (1-16:1, 2-18:1, 3-18:1) + 1-acylglycerophosphocholine (18:1)  (endoplasmic reticulum membrane)
   Genes: LRO1
   Evidence: PMID 22345606

100. PE (1-16:0, 2-18:1) diacylglycerol (1-16:1, 2-18:1) acyltransferase, ER membrane, EC 2.3.1.158
   diglyceride (1-16:1, 2-18:1) + phosphatidylethanolamine (1-16:0, 2-18:1) ⇌ triglyceride (1-16:1, 2-18:1, 3-18:1) + 1-acylglycerophosphoethanolamine (16:0)  (endoplasmic reticulum membrane)
   Genes: LRO1
   Evidence: PMID 22345606

101. PE (1-16:1, 2-18:1) diacylglycerol (1-16:1, 2-18:1) acyltransferase, ER membrane, EC 2.3.1.158
   diglyceride (1-16:1, 2-18:1) + phosphatidylethanolamine (1-16:1, 2-18:1) ⇌ triglyceride (1-16:1, 2-18:1, 3-18:1) + 1-acylglycerophosphoethanolamine (16:1)  (endoplasmic reticulum membrane)
   Genes: LRO1
   Evidence: PMID 22345606

102. PE (1-18:0, 2-18:1) diacylglycerol (1-16:1, 2-18:1) acyltransferase, ER membrane, EC 2.3.1.158
   diglyceride (1-16:1, 2-18:1) + phosphatidylethanolamine (1-18:0, 2-18:1) ⇌ triglyceride (1-16:1, 2-18:1, 3-18:1) + 1-acylglycerophosphoethanolamine (18:0)  (endoplasmic reticulum membrane)
   Genes: LRO1
   Evidence: PMID 22345606

103. PE (1-18:1, 2-18:1) diacylglycerol (1-16:1, 2-18:1) acyltransferase, ER membrane, EC 2.3.1.158
   diglyceride (1-16:1, 2-18:1) + phosphatidylethanolamine (1-18:1, 2-18:1) ⇌ triglyceride (1-16:1, 2-18:1, 3-18:1) + 1-acylglycerophosphoethanolamine (18:1)  (endoplasmic reticulum membrane)
   Genes: LRO1
   Evidence: PMID 22345606

104. PC (1-16:0, 2-18:1) diacylglycerol (1-16:1, 2-18:1) acyltransferase, ER membrane, EC 2.3.1.158
   diglyceride (1-16:1, 2-18:1) + phosphatidylcholine (1-16:0, 2-18:1) ⇌ triglyceride (1-16:1, 2-18:1, 3-18:1) + 1-acylglycerophosphocholine (16:0)  (endoplasmic reticulum membrane)
   Genes: LRO1
   Evidence: PMID 22345606

105. PC (1-16:1, 2-18:1) diacylglycerol (1-16:1, 2-18:1) acyltransferase, ER membrane, EC 2.3.1.158
   diglyceride (1-16:1, 2-18:1) + phosphatidylcholine (1-16:1, 2-18:1) ⇌ triglyceride (1-16:1, 2-18:1, 3-18:1) + 1-acylglycerophosphocholine (16:1)  (endoplasmic reticulum membrane)
   Genes: LRO1
   Evidence: PMID 22345606

106. PC (1-18:0, 2-18:1) diacylglycerol (1-16:1, 2-18:1) acyltransferase, ER membrane, EC 2.3.1.158
   diglyceride (1-16:1, 2-18:1) + phosphatidylcholine (1-18:0, 2-18:1) ⇌ triglyceride (1-16:1, 2-18:1, 3-18:1) + 1-acylglycerophosphocholine (18:0)  (endoplasmic reticulum membrane)
   Genes: LRO1
   Evidence: PMID 22345606

107. PC (1-18:0, 2-16:1) diacylglycerol (1-18:0, 2-18:1) acyltransferase, ER membrane, EC 2.3.1.158
   diglyceride (1-18:0, 2-18:1) + phosphatidylcholine (1-18:0, 2-16:1) ⇌ triglyceride (1-18:0, 2-18:1, 3-16:1) + 1-acylglycerophosphocholine (18:0)  (endoplasmic reticulum membrane)
   Genes: LRO1
   Evidence: PMID 22345606

108. PE (1-16:0, 2-16:1) diacylglycerol (1-18:0, 2-18:1) acyltransferase, ER membrane, EC 2.3.1.158
   diglyceride (1-18:0, 2-18:1) + phosphatidylethanolamine (1-16:0, 2-16:1) ⇌ triglyceride (1-18:0, 2-18:1, 3-16:1) + 1-acylglycerophosphoethanolamine (16:0)  (endoplasmic reticulum membrane)
   Genes: LRO1
   Evidence: PMID 22345606

109. PE (1-16:1, 2-16:1) diacylglycerol (1-18:0, 2-18:1) acyltransferase, ER membrane, EC 2.3.1.158
   diglyceride (1-18:0, 2-18:1) + phosphatidylethanolamine (1-16:1, 2-16:1) ⇌ triglyceride (1-18:0, 2-18:1, 3-16:1) + 1-acylglycerophosphoethanolamine (16:1)  (endoplasmic reticulum membrane)
   Genes: LRO1
   Evidence: PMID 22345606

Subsystem: Glycerolipid metabolism